One subsystem of Faecalibacterium prausnitzii A2-165 (manuelgloeckler/ncmw), a genome-scale metabolic model of Faecalibacterium prausnitzii: 8 reactions and 9 genes.

- ATP_C10H16N5O13P3 + 4-Amino-5-hydroxymethyl-2-methylpyrimidine_C6H9N3O -> ADP_C10H15N5O10P2 + H+ + 4-Amino-2-methyl-5-phosphomethylpyrimidine_C6H10N3O4P in the cytosol. hydroxymethylpyrimidine kinase (ATP) (EC 2.7.1.49), encoded by FAEPRAA2165_00779.
- ATP_C10H16N5O13P3 + 4-Amino-2-methyl-5-phosphomethylpyrimidine_C6H10N3O4P -> ADP_C10H15N5O10P2 + 2-Methyl-4-amino-5-hydroxymethylpyrimidine diphosphate_C6H11N3O7P2 in the cytosol. phosphomethylpyrimidine kinase (EC 2.7.4.7), encoded by FAEPRAA2165_00779.
- H+ + 2-Methyl-4-amino-5-hydroxymethylpyrimidine diphosphate_C6H11N3O7P2 + 4-Methyl-5-(2-phosphoethyl)-thiazole_C6H10NO4PS -> Diphosphate_H4O7P2 + Thiamin monophosphate_C12H17N4O4PS in the cytosol. thiamine-phosphate diphosphorylase (EC 2.5.1.3), encoded by FAEPRAA2165_00648.
- ATP_C10H16N5O13P3 + L-Cysteine_C3H7NO2S + L-Tyrosine_C9H11NO3 + 1-deoxy-D-xylulose 5-phosphate_C5H11O7P -> H+ + H2O_H2O + CO2_CO2 + L-Alanine_C3H7NO2 + Diphosphate_H4O7P2 + AMP_C10H14N5O7P + 4-Methyl-5-(2-phosphoethyl)-thiazole_C6H10NO4PS + 4-Hydroxy-benzyl alcohol_C7H8O2 in the cytosol. thiazole phosphate synthesis, encoded by FAEPRAA2165_01693 and FAEPRAA2165_01638 and FAEPRAA2165_01692 and FAEPRAA2165_02510.
- H2O_H2O + NAD+_C21H27N7O14P2 + 5-amino-1-(5-phospho-D-ribosyl)imidazole_C8H14N3O7P -> 3 H+ + 2 Formate_CH2O2 + NADH_C21H29N7O14P2 + 4-Amino-2-methyl-5-phosphomethylpyrimidine_C6H10N3O4P in the cytosol. 4-amino-2-methyl-5-phosphomethylpyrimidine synthetase, encoded by FAEPRAA2165_00647.
- ATP_C10H16N5O13P3 + 4-Methyl-5-(2-hydroxyethyl)-thiazole_C6H9NOS -> ADP_C10H15N5O10P2 + H+ + 4-Methyl-5-(2-phosphoethyl)-thiazole_C6H10NO4PS in the cytosol. hydroxyethylthiazole kinase (EC 2.7.1.50), encoded by FAEPRAA2165_00649.
- ATP_C10H16N5O13P3 + Thiamin_C12H17N4OS -> AMP_C10H14N5O7P + Thiamin Diphosphate_C12H18N4O7P2S in the cytosol. Thiamine pyrophosphokinase, encoded by FAEPRAA2165_01554.
- ATP_C10H16N5O13P3 + Thiamin Diphosphate_C12H18N4O7P2S -> ADP_C10H15N5O10P2 + Thiamin Triphosphate_C12H19N4O10P3S in the cytosol. Thiamine pyrophosphokinase, encoded by FAEPRAA2165_01554.

Subsystem: Thiamine Metabolism